Model Exported from COBRA Toolbox (hongzhonglu/yeast_GEM_multi_omics_analysis), a genome-scale metabolic model of Saccharomyces cerevisiae S288C: subsystems with one or two reactions

1. 8-amino-7-oxononanoate synthase
   H+ + L-alanine + pimeloyl-CoA -> 8-amino-7-oxononanoate + CO2 + CoA  (cytoplasm)
   Note: model.S(601,77) curated (PR #222)
Subsystem: Biotin metabolism

1. soluble fumarate reductase
   FADH2 + fumarate <-> FAD + H+ + succinate  (cytoplasm)
   Genes: FRD1 [YEL047C]
   Note: model.S(601,351) curated (PR #222)
2. fumarate reductase (FMN)
   FMNH2 + fumarate <-> FMN + H+ + succinate  (cytoplasm)
   Genes: FRD1 [YEL047C]
   Note: MetaNetX ID curated (PR #220) | alternative MetaNetX ID MNXR99636 (PR #220) | model.S(601,767) curated (PR #222)
Subsystem: Cellular response to anaerobic conditions

1. GPI-anchor assembly, step 6
   6-O-[alpha-D-mannosyl-(1->4)-alpha-D-glucosaminyl]-O-acyl-1-phosphatidyl-1D-myo-inositol + phosphatidylethanolamine backbone <-> 6-O-{2-O-[(2-aminoethyl)phosphoryl]-alpha-D-mannosyl-(1->4)-alpha-D-glucosaminyl}-O-acyl-1-phosphatidyl-1D-myo-inositol  (cytoplasm)
   Genes: MCD4 [YKL165C]
2. GPI-anchor assembly, step 8
   6-O-{alpha-D-mannosyl-(1->6)-2-O-[(2-aminoethyl)phosphoryl]-alpha-D-mannosyl-(1->4)-alpha-D-glucosaminyl}-O-acyl-1-phosphatidyl-1D-myo-inositol + dolichyl D-mannosyl phosphate <-> 6-O-{alpha-D-mannosyl-(1->2)-alpha-D-mannosyl-(1->6)-2-O-[(2-aminoethyl)phosphoryl]-alpha-D-mannosyl-(1->4)-alpha-D-glucosaminyl}-O-acyl-1-phosphatidyl-1D-myo-inositol  (cytoplasm)
   Genes: GPI10 [YGL142C]
Subsystem: Glycosylphosphatidylinositol (gpi)-anchor biosynthesis

1. zymosterol transport
   zymosterol (s_1571) <-> zymosterol (s_1568)  (cytoplasm)
   Genes: PDR11 [YIL013C] or AUS1 [YOR011W]
Subsystem: Transport [e, ce]

1. methylglyoxal synthase
   dihydroxyacetone phosphate -> methylglyoxal + phosphate  (cytoplasm)
Subsystem: Propanoate metabolism

1. superoxide:superoxide oxidoreductase
   2 H+ + 2 superoxide -> hydrogen peroxide + oxygen  (cytoplasm)
   Genes: SOD2 [YHR008C]
   Note: added after new annotation (PR #142) | rxnDirection curated (PR #227)
2. superoxide:superoxide oxidoreductase
   2 H+ + 2 superoxide -> hydrogen peroxide + oxygen  (cytoplasm)
   Genes: SOD1 [YJR104C]
   Note: added after new annotation (PR #142) | rxnDirection curated (PR #227)
Subsystem: Superoxide metabolism

1. Zinc transporter YKE4
   Zn(2+) (s_4026) <-> Zn(2+) (s_4027)  (cytoplasm)
   Genes: ZRC1 [YMR243C] or COT1 [YOR316C]
   Note: added after new annotation (PR #142)
Subsystem: Transport [m, v]

1. 8-oxo-dGTP diphosphohydrolase
   H2O + 8-oxo-dGTP -> diphosphate + H+ + 8-oxo-dGMP  (cytoplasm)
   Genes: PCD1 [YLR151C]
   Note: added after new annotation (PR #142) | model.S(608,3642) curated (PR #222) | rxnDirection curated (PR #227)
Subsystem: DNA repair

1. protein N6-(octanoyl)lysine:sulfur sulfurtransferase
   2 S-adenosyl-L-methionine + Protein N6-(octanoyl)lysine + 2 Sulfur donor <-> 2 L-methionine + Protein N6-(lipoyl)lysine + 2 5'-Deoxyadenosine  (cytoplasm)
   Genes: LIP5 [YOR196C]
   Note: added after new annotation (PR #142)
2. octanoyl-[acp]:sulfur sulfurtransferase
   octanoyl-ACP + 2 S-adenosyl-L-methionine + 2 Sulfur donor <-> 2 L-methionine + Lipoyl-[acp] + 2 5'-Deoxyadenosine  (cytoplasm)
   Genes: LIP5 [YOR196C]
   Note: added after new annotation (PR #142)
Subsystem: Lipoic acid metabolism

1. alkaline phosphatase
   H2O + cysteamine S-phosphate -> phosphate + cysteamine  (cytoplasm)
2. Cysteamine:oxygen oxidoreductase
   oxygen + cysteamine -> H+ + hypotaurine  (cytoplasm)
Subsystem: Taurine and hypotaurine metabolism